Achromobacter xylosoxidans GCA_040438975.1 (cristalzucsd/Achromobacter_xylosoxidans): Inorganic Ion Transport and Metabolism
Organism: Achromobacter xylosoxidans
78 reactions and 51 genes.
The model file names no subsystems; reactions are grouped by the subsystem or pathway that their identifiers have in BiGG, VMH, KEGG or MetaCyc, so a group may be only a fragment of its pathway.

1. Hydrogen sulfide oxidation
   2 O2 + Hydrogen sulfide → 2 H+ + Sulfate  (cytoplasm)

2. O2 transport via diffusion (periplasm)
   O2 [periplasm] ⇌ O2 [cytoplasm]
   Genes: none (spontaneous)

3. NO transport (diffusion)
   Nitric oxide [periplasm] ⇌ Nitric oxide [cytoplasm]
   Genes: none (spontaneous)

4. Nitrious oxide transport (diffusion)
   Nitrous oxide [periplasm] ⇌ Nitrous oxide [cytoplasm]
   Genes: none (spontaneous)

5. Ferrichrome Fe(III)-loading reaction (spontaneous)
   Ferrichrome minus Fe(III) + Iron (Fe3+) → Ferrichrome  (extracellular)
   Genes: none (spontaneous)

6. Aerobactin Fe-loading reaction (spontaneous)
   Aerobactin minus Fe3 + Iron (Fe3+) → Aerobactin  (extracellular)
   Genes: none (spontaneous)

7. Ferroxamine Fe3-loading reaction (spontaneous)
   Iron (Fe3+) + Ferroxamine minus Fe(3) → Generic ferrioxamine-Fe-III  (extracellular)
   Genes: none (spontaneous)

8. Fe(III) hydroxamate Fe-loading reaction (spontaneaous)
   Iron (Fe3+) + Fe(III)hydoxamate, unloaded → Fe(III)hydroxamate  (extracellular)
   Genes: none (spontaneous)

9. Coprogen Fe-loading reaction (spontaneaous)
   Coprogen unloaded (no Fe(III)) + Iron (Fe3+) → Coprogen  (extracellular)
   Genes: none (spontaneous)

10. Ammonia reversible transport (periplasm)
   Ammonium [periplasm] ⇌ Ammonium [cytoplasm]
   Genes: G_XCG93162__46__1

11. Nitrate transport in via nitrite antiport (periplasm)
   Nitrate [periplasm] + Nitrite [cytoplasm] → Nitrite [periplasm] + Nitrate [cytoplasm]
   Genes: G_XCG88340__46__1 or G_XCG88339__46__1

12. SO2 transport via diffusion (periplasm)
   Sulfur dioxide [periplasm] ⇌ Sulfur dioxide [cytoplasm]
   Genes: none (spontaneous)

13. Sulfate transport in via proton symport (periplasm to cytoplasm)
   H+ [periplasm] + Sulfate [periplasm] → H+ [cytoplasm] + Sulfate [cytoplasm]

14. Calcium / sodium antiporter (1:1)
   Sodium [periplasm] + Calcium [cytoplasm] ⇌ Calcium [periplasm] + Sodium [cytoplasm]

15. Chloride transport out via proton antiport (2:1) (periplasm)
   H+ [cytoplasm] + 2 Chloride [periplasm] → H+ [periplasm] + 2 Chloride [cytoplasm]
   Genes: G_XCG91131__46__1

16. Magnesium (Mg+2) transport in/out via proton antiport (periplasm)
   2 H+ [cytoplasm] + Magnesium [periplasm] ⇌ 2 H+ [periplasm] + Magnesium [cytoplasm]

17. Dicitrate Fe(III) binding (spontaneous)
   2 Citrate + Iron (Fe3+) → Fe(III)dicitrate  (extracellular)
   Genes: none (spontaneous)

18. Phosphate reversible transport via symport (periplasm)
   H+ [periplasm] + Phosphate [periplasm] → H+ [cytoplasm] + Phosphate [cytoplasm]
   Genes: G_XCG90033__46__1

19. Chloride ion transport in via diffusion (periplasm)
   Chloride [periplasm] → Chloride [cytoplasm]
   Genes: G_XCG91131__46__1

20. Thiosulfate transport via ABC system (periplasm), EC 3.6.3.25
   ATP [cytoplasm] + H2O [cytoplasm] + Thiosulfate [periplasm] → H+ [cytoplasm] + ADP [cytoplasm] + Phosphate [cytoplasm] + Thiosulfate [cytoplasm]
   Genes: G_XCG92686__46__1

21. Sulfate transport via ABC system (periplasm), EC 3.6.3.25
   ATP [cytoplasm] + H2O [cytoplasm] + Sulfate [periplasm] → H+ [cytoplasm] + ADP [cytoplasm] + Phosphate [cytoplasm] + Sulfate [cytoplasm]
   Genes: G_XCG92686__46__1

22. Phosphate transport via ABC system (uptake, periplasm), EC 3.6.3.27
   ATP [cytoplasm] + H2O [cytoplasm] + Phosphate [periplasm] → H+ [cytoplasm] + ADP [cytoplasm] + 2 Phosphate [cytoplasm]
   Genes: G_XCG89916__46__1 and G_XCG89918__46__1 and G_XCG89917__46__1 and G_XCG89915__46__1

23. Cyanide sulfurtransferase (periplasmic), EC 2.8.1.1
   Hydrogen cyanide + Thiosulfate → Thiocyanate + H+ + Sulfite  (periplasm)
   Genes: G_XCG92743__46__1

24. 23dhbsz3 Fe III transport via ABC system periplasm
   ATP [cytoplasm] + H2O [cytoplasm] + 2-3-dihydroxybenzoylserine trimer-Fe-III [periplasm] → H+ [cytoplasm] + ADP [cytoplasm] + Phosphate [cytoplasm] + 2-3-dihydroxybenzoylserine trimer-Fe-III [cytoplasm]
   Genes: G_XCG90155__46__1 and G_XCG88256__46__1 and G_XCG88255__46__1 and G_XCG88254__46__1

25. Fe(III)-(2,3-dihydroxybenzoylserine)3 reductase via NADPH
   NADPH + 2 2-3-dihydroxybenzoylserine trimer-Fe-III → 3 H+ + 2 Fe2+ + NADP+ + 2 2-3-dihydroxybenzoylserine trimer  (cytoplasm)
   Genes: G_XCG90657__46__1

26. Iron (Fe+2) transport out via proton antiport (periplasm)
   H+ [periplasm] + Fe2+ [cytoplasm] → Fe2+ [periplasm] + H+ [cytoplasm]
   Genes: G_XCG88446__46__1

27. Ferroxidase, EC 1.16.3.1
   4 Fe2+ + 4 H+ + O2 → 2 H2O + 4 Iron (Fe3+)  (periplasm)
   Genes: G_XCG91300__46__1

28. Iron (III) transport via ABC system (periplasm to cytoplasm), EC 3.6.3.30
   ATP [cytoplasm] + H2O [cytoplasm] + Iron (Fe3+) [periplasm] → H+ [cytoplasm] + ADP [cytoplasm] + Phosphate [cytoplasm] + Iron (Fe3+) [cytoplasm]

29. Iron (+2) transport in via permease (no H+)
   Fe2+ [periplasm] → Fe2+ [cytoplasm]
   Genes: G_XCG90496__46__1

30. Iron (II) transport in via proton symport (periplasm)
   Fe2+ [periplasm] + H+ [periplasm] → H+ [cytoplasm] + Fe2+ [cytoplasm]
   Genes: G_XCG88944__46__1 or G_XCG94002__46__1

31. Ferrichrome transport via ABC system (periplasm), EC 3.6.3.34
   ATP [cytoplasm] + Ferrichrome [periplasm] + H2O [cytoplasm] → H+ [cytoplasm] + ADP [cytoplasm] + Phosphate [cytoplasm] + Ferrichrome [cytoplasm]
   Genes: G_XCG90155__46__1 and G_XCG88256__46__1 and G_XCG88255__46__1

32. Iron transport from ferric-dicitrate via ABC system (periplasm)
   ATP [cytoplasm] + H2O [cytoplasm] + Fe(III)dicitrate [periplasm] → H+ [cytoplasm] + ADP [cytoplasm] + Phosphate [cytoplasm] + Iron (Fe3+) [cytoplasm] + 2 Citrate [cytoplasm]
   Genes: G_XCG88256__46__1 and G_XCG90155__46__1

33. Ferric-dicitrate transport via ABC system (periplasm)
   ATP [cytoplasm] + H2O [cytoplasm] + Fe(III)hydroxamate [periplasm] → H+ [cytoplasm] + ADP [cytoplasm] + Phosphate [cytoplasm] + Fe(III)hydroxamate [cytoplasm]
   Genes: G_XCG90155__46__1 and G_XCG88256__46__1

34. Fe-enterobactin transport via ABC system (periplasm), EC 3.6.3.34
   ATP [cytoplasm] + H2O [cytoplasm] + Fe-enterobactin [periplasm] → H+ [cytoplasm] + ADP [cytoplasm] + Phosphate [cytoplasm] + Fe-enterobactin [cytoplasm]
   Genes: (G_XCG90155__46__1 and G_XCG88256__46__1 and G_XCG88255__46__1) or G_XCG88254__46__1

35. Fe-enterobactin reduction via nadph
   NADPH + 2 Fe-enterobactin → H+ + 2 Fe2+ + NADP+ + 2 Enterochelin  (cytoplasm)
   Genes: G_XCG90657__46__1

36. Sodium transport out via proton antiport (cytoplasm to periplasm)
   H+ [periplasm] + Sodium [cytoplasm] → H+ [cytoplasm] + Sodium [periplasm]
   Genes: G_XCG89251__46__1

37. Calcium (Ca+2) transport out via proton antiport (periplasm)
   H+ [periplasm] + Calcium [cytoplasm] → Calcium [periplasm] + H+ [cytoplasm]
   Genes: G_XCG89251__46__1

38. Selenatenate transport via ABC system (periplasm)
   ATP [cytoplasm] + Selenate [periplasm] + H2O [cytoplasm] → H+ [cytoplasm] + ADP [cytoplasm] + Phosphate [cytoplasm] + Selenate [cytoplasm]
   Genes: G_XCG94040__46__1 or G_XCG94039__46__1

39. Mercury (Hg+2) ABC transporter (periplasm)
   Mercury charged 2 [cytoplasm] + ATP [cytoplasm] + H2O [cytoplasm] → H+ [cytoplasm] + ADP [cytoplasm] + Phosphate [cytoplasm] + Mercury charged 2 [periplasm]
   Genes: G_XCG93724__46__1

40. Copper (Cu +1) ABC transporter (periplasm), EC 3.6.3.54
   ATP [cytoplasm] + H2O [cytoplasm] + Cu+ [cytoplasm] → H+ [cytoplasm] + ADP [cytoplasm] + Phosphate [cytoplasm] + Cu+ [periplasm]
   Genes: G_XCG93724__46__1

41. Magnesium (+2) transport in via diffusion
   Magnesium [periplasm] → Magnesium [cytoplasm]
   Genes: G_XCG92046__46__1

42. Enterochelin transport (secretion periplasm)
   H+ [periplasm] + Enterochelin [periplasm] → H+ [cytoplasm] + Enterochelin [extracellular]
   Genes: G_XCG91735__46__1

43. Enterobactin Fe(III) binding (spontaneous)
   Iron (Fe3+) + Enterochelin → Fe-enterobactin  (extracellular)
   Genes: none (spontaneous)

44. Phosphate export via facillated diffusion (periplasm)
   Phosphate [cytoplasm] → Phosphate [periplasm]
   Genes: G_XCG92739__46__1

45. Silver transport out via proton antiport
   H+ [extracellular] + Silver [cytoplasm] → Silver [extracellular] + H+ [cytoplasm]
   Genes: G_XCG90956__46__1 and G_XCG91422__46__1 and G_XCG92417__46__1

46. FMNH2-dependent monooxygenase, EC 1.14.14.5
   O2 + Isethionic acid + Reduced FMN → H+ + Sulfite + H2O + FMN + Glycolaldehyde  (cytoplasm)
   Genes: G_XCG91471__46__1

47. FMNH2-dependent monooxygenase (ethanesulfonate)
   O2 + Reduced FMN + Ethanesulfonate → H+ + Sulfite + H2O + FMN + Acetaldehyde  (cytoplasm)
   Genes: G_XCG91471__46__1

48. FMNH2-dependent monooxygenase (butanesulfonate), EC 1.14.14.5
   O2 + Butanesulfonate + Reduced FMN → Butanal + H+ + Sulfite + H2O + FMN  (cytoplasm)
   Genes: G_XCG91471__46__1

49. FMNH2-dependent monooxygenase (sulfoacetate)
   O2 + Sulfoacetate + Reduced FMN → H+ + Sulfite + Glyoxylate + H2O + FMN  (cytoplasm)
   Genes: G_XCG91471__46__1

50. FMNH2-dependent monooxygenase (methanesulfonate), EC 1.14.14.34, 1.14.14.5
   O2 + Reduced FMN + Methanesulfonate → H+ + Formaldehyde + Sulfite + H2O + FMN  (cytoplasm)
   Genes: G_XCG91471__46__1

51. Mercury (Hg+2) transport out via proton antiport (periplasm)
   H+ [periplasm] + Mercury charged 2 [cytoplasm] → H+ [cytoplasm] + Mercury charged 2 [periplasm]
   Genes: G_XCG88446__46__1

52. Sodium proton antiporter (H:NA is 2) (periplasm)
   2 H+ [periplasm] + Sodium [cytoplasm] → 2 H+ [cytoplasm] + Sodium [periplasm]
   Genes: G_XCG90895__46__1

53. Ferric-dicitrate reductase via nadph
   2 Fe(III)dicitrate + NADPH → H+ + 2 Fe2+ + NADP+ + 4 Citrate  (cytoplasm)
   Genes: G_XCG90657__46__1

54. Aminoalkylphosphonate N-acetyltransferase
   Acetyl-CoA + Aminomethylphosphonate → 2-N-acetamidomethylphosphonate + CoA  (cytoplasm)
   Genes: G_XCG93623__46__1

55. Magnesium (Mg+2) ABC transporter (ubtake, periplasm), EC 3.6.3.2
   ATP [cytoplasm] + Magnesium [periplasm] + H2O [cytoplasm] → H+ [cytoplasm] + Magnesium [cytoplasm] + ADP [cytoplasm] + Phosphate [cytoplasm]
   Genes: G_XCG92236__46__1

56. Molybdate transport via ABC system (periplasm), EC 3.6.3.29
   ATP [cytoplasm] + Molybdate [periplasm] + H2O [cytoplasm] → H+ [cytoplasm] + ADP [cytoplasm] + Phosphate [cytoplasm] + Molybdate [cytoplasm]
   Genes: G_XCG89691__46__1 and G_XCG89690__46__1 and G_XCG89689__46__1

57. Tungstate transport via ABC system (periplasm), EC 3.6.3.55
   ATP [cytoplasm] + Tungstate [periplasm] + H2O [cytoplasm] → H+ [cytoplasm] + ADP [cytoplasm] + Phosphate [cytoplasm] + Tungstate [cytoplasm]
   Genes: G_XCG89691__46__1 and G_XCG89690__46__1 and G_XCG89689__46__1

58. Potassium transport in via proton symport (periplasm)
   H+ [periplasm] + Potassium [periplasm] → H+ [cytoplasm] + Potassium [cytoplasm]
   Genes: G_XCG90794__46__1 or G_XCG90795__46__1

59. Potassium transport out via proton antiport (periplasm)
   H+ [periplasm] + Potassium [cytoplasm] → H+ [cytoplasm] + Potassium [periplasm]
   Genes: G_XCG89251__46__1 or G_XCG92339__46__1

60. Potassium ABC transporter (periplasm), EC 3.6.3.10, 3.6.3.12
   ATP [cytoplasm] + H2O [cytoplasm] + Potassium [periplasm] → H+ [cytoplasm] + ADP [cytoplasm] + Phosphate [cytoplasm] + Potassium [cytoplasm]
   Genes: G_XCG92302__46__1 and G_XCG94111__46__1 and (G_XCG92303__46__1 or G_XCG92303__46__1)

61. Copper (Cu+2) ABC transporter (periplasm), EC 3.6.3.4
   ATP [cytoplasm] + Copper [cytoplasm] + H2O [cytoplasm] → Copper [periplasm] + H+ [cytoplasm] + ADP [cytoplasm] + Phosphate [cytoplasm]
   Genes: G_XCG93724__46__1 or G_XCG93442__46__1 or G_XCG89665__46__1 or G_XCG89665__46__1

62. Copper transport in via permease (no H+)
   Copper [periplasm] → Copper [cytoplasm]
   Genes: G_XCG90496__46__1

63. Cadmium (Cd+2) ABC transporter (periplasm), EC 3.6.3.46, 3.6.3.3
   Cadmium [cytoplasm] + ATP [cytoplasm] + H2O [cytoplasm] → H+ [cytoplasm] + Cadmium [periplasm] + ADP [cytoplasm] + Phosphate [cytoplasm]
   Genes: G_XCG93442__46__1 or G_XCG93724__46__1

64. Cadmium (+2) transport in via permease (no H+)
   Cadmium [periplasm] → Cadmium [cytoplasm]
   Genes: G_XCG90496__46__1

65. Cadmium (Cd+2) transport out via proton antiport (periplasm)
   Cadmium [cytoplasm] + H+ [periplasm] → H+ [cytoplasm] + Cadmium [periplasm]
   Genes: G_XCG92651__46__1

66. Zinc transport in via permease (no H+)
   Zinc [periplasm] → Zinc [cytoplasm]
   Genes: G_XCG90496__46__1

67. Zinc (Zn+2) transport out via proton antiport (periplasm)
   H+ [periplasm] + Zinc [cytoplasm] → H+ [cytoplasm] + Zinc [periplasm]
   Genes: G_XCG92651__46__1

68. Zinc (Zn+2) transport via ABC system (periplasm), EC 3.6.3.5
   Zinc [periplasm] + ATP [cytoplasm] + H2O [cytoplasm] → H+ [cytoplasm] + ADP [cytoplasm] + Phosphate [cytoplasm] + Zinc [cytoplasm]
   Genes: G_XCG90949__46__1 and G_XCG90948__46__1 and G_XCG90950__46__1

69. Zinc (Zn+2) ABC transporter, efflux (periplasm), EC 3.6.3.5
   Zinc [cytoplasm] + ATP [cytoplasm] + H2O [cytoplasm] → H+ [cytoplasm] + ADP [cytoplasm] + Phosphate [cytoplasm] + Zinc [periplasm]
   Genes: G_XCG93724__46__1

70. Nickel (+2) transport in via permease (no H+)
   Nickel [periplasm] → Nickel [cytoplasm]
   Genes: G_XCG89354__46__1

71. Nickle (Ni+2) transport out via proton antiport (periplasm)
   Nickel [cytoplasm] + H+ [periplasm] → H+ [cytoplasm] + Nickel [periplasm]
   Genes: G_XCG88446__46__1 or G_XCG92651__46__1

72. Nickel transport via ABC system (uptake, periplasm), EC 3.6.3.24
   ATP [cytoplasm] + Nickel [periplasm] + H2O [cytoplasm] → H+ [cytoplasm] + Nickel [cytoplasm] + ADP [cytoplasm] + Phosphate [cytoplasm]
   Genes: G_XCG92236__46__1

73. Nickle (Ni+2) ABC transporter (periplasm), EC 3.6.3.24
   Nickel [cytoplasm] + ATP [cytoplasm] + H2O [cytoplasm] → H+ [cytoplasm] + ADP [cytoplasm] + Phosphate [cytoplasm] + Nickel [periplasm]
   Genes: G_XCG93724__46__1

74. Cobalt transport in via permease (no H+)
   Co2+ [periplasm] → Co2+ [cytoplasm]
   Genes: G_XCG89354__46__1

75. Cobalt (Co+2) transport out via proton antiport (periplasm)
   H+ [periplasm] + Co2+ [cytoplasm] → H+ [cytoplasm] + Co2+ [periplasm]
   Genes: G_XCG92651__46__1

76. Cobalt (Co+2) ABC transporter (periplasm)
   ATP [cytoplasm] + Co2+ [cytoplasm] + H2O [cytoplasm] → H+ [cytoplasm] + ADP [cytoplasm] + Phosphate [cytoplasm] + Co2+ [periplasm]
   Genes: G_XCG93724__46__1

77. Manganese transport in via permease (no H+)
   Manganese [periplasm] → Manganese [cytoplasm]
   Genes: G_XCG90496__46__1

78. Manganese (Mn+2) transport out via proton antiport (periplasm)
   Manganese [cytoplasm] + H+ [periplasm] → H+ [cytoplasm] + Manganese [periplasm]
   Genes: G_XCG92651__46__1

Genes: G_XCG90794__46__1, G_XCG90795__46__1, G_XCG91300__46__1, G_XCG93162__46__1, G_XCG88340__46__1, G_XCG88339__46__1, G_XCG93724__46__1, G_XCG93442__46__1, G_XCG89665__46__1, G_XCG89251__46__1, G_XCG92339__46__1, G_XCG90496__46__1, G_XCG89354__46__1, G_XCG91131__46__1, G_XCG90033__46__1, G_XCG92686__46__1, G_XCG89916__46__1, G_XCG89918__46__1, G_XCG89917__46__1, G_XCG89915__46__1, G_XCG92743__46__1, G_XCG88944__46__1, G_XCG94002__46__1, G_XCG90155__46__1, G_XCG88256__46__1, G_XCG88255__46__1, G_XCG88254__46__1, G_XCG92651__46__1, G_XCG88446__46__1, G_XCG94040__46__1, G_XCG94039__46__1, G_XCG92302__46__1, G_XCG94111__46__1, G_XCG92303__46__1, G_XCG92046__46__1, G_XCG91735__46__1, G_XCG92739__46__1, G_XCG90949__46__1, G_XCG90948__46__1, G_XCG90950__46__1, G_XCG90956__46__1, G_XCG91422__46__1, G_XCG92417__46__1, G_XCG91471__46__1, G_XCG90895__46__1, G_XCG90657__46__1, G_XCG93623__46__1, G_XCG92236__46__1, G_XCG89691__46__1, G_XCG89690__46__1, G_XCG89689__46__1